Fructose and mannose metabolism in an organism or community that the file does not name
Subsystem of SRR9274601.asm1 (Gibbons-Lab/2021_microbiome_course_data), a genome-scale metabolic model of an organism or community that the file does not name. It holds 8 reactions and 10 genes.
The model file names no subsystems; reactions are grouped by the subsystem or pathway that their identifiers have in BiGG, VMH, KEGG or MetaCyc, so a group may be only a fragment of its pathway.

1. A6PAG
   ATP + D-Galactose -> ADP + D-Galactose 6-phosphate + H+  (cytosol)
   Genes: k141_226_21

2. A6PAG2
   ATP + Beta D-Galactose -> ADP + D-Galactose 6-phosphate + H+  (cytosol)
   Genes: k141_226_21

3. CD6P
   CTP + D-Fructose 6-phosphate -> CDP + D-Fructose 1,6-bisphosphate + H+  (cytosol)
   Genes: k141_253_62

4. D Fructose 1 phosphate D glyceraldehyde 3 phosphate lyase (FBA2), EC 4.1.2.13
   D-Fructose 1-phosphate <-> Dihydroxyacetone phosphate + D-Glyceraldehyde  (cytosol)
   Genes: k141_121_37

5. ID6P
   D-Fructose 6-phosphate + ITP -> D-Fructose 1,6-bisphosphate + H+ + IDP  (cytosol)
   Genes: k141_253_62

6. Mannose 1 phosphate guanylyltransferase (MAN1PT), EC 2.7.7.13
   GTP + H+ + D-Mannose 1-phosphate -> GDP-D-mannose + Diphosphate  (cytosol)
   Genes: k141_109_25 or k141_204_11 or k141_280_19 or k141_93_55

7. D sorbitol dehydrogenase  D fructose producing (SBTD_D2), EC 1.1.1.14, 1.1.1.15
   NAD+ + D-Sorbitol -> D-Fructose + H+ + NADH  (cytosol)
   Genes: k141_221_9 or k141_64_112 or k141_70_20

8. UTP:D-fructose-6-phosphate 1-phosphotransferase EC:2.7.1.11 (r0191)
   D-Fructose 6-phosphate + UTP -> D-Fructose 1,6-bisphosphate + H+ + UDP  (cytosol)
   Genes: k141_253_62

Genes: k141_226_21, k141_253_62, k141_121_37, k141_109_25, k141_204_11, k141_280_19, k141_93_55, k141_221_9, k141_64_112, k141_70_20